Lysine degradation in an organism or community that the file does not name
Subsystem of C4GEM_v3 (hageman/DigiGEM), a genome-scale metabolic model of an organism or community that the file does not name. It holds 14 reactions.

- 2 Acetyl-CoA <-> Acetoacetyl-CoA + CoA in the cytosol. acetyl-CoA C-acyltransferase, putative / 3-ketoacyl-CoA thiolase, putative (EC 2.3.1.16), no gene assigned.
- 2 Acetyl-CoA <-> Acetoacetyl-CoA + CoA in the mitochondrion. acetyl-CoA C-acyltransferase, putative / 3-ketoacyl-CoA thiolase, putative (EC 2.3.1.9), no gene assigned.
- 2 Acetyl-CoA <-> Acetoacetyl-CoA + CoA in the plastid. acetyl-CoA C-acyltransferase, putative / 3-ketoacyl-CoA thiolase, putative (EC 2.3.1.9), no gene assigned.
- 2 Acetyl-CoA <-> Acetoacetyl-CoA + CoA in the peroxisome. acetyl-CoA C-acyltransferase, putative / 3-ketoacyl-CoA thiolase, putative (EC 2.3.1.9), no gene assigned.
- H2O + N6-(L-1,3-Dicarboxypropyl)-L-lysine + NAD+ <-> 2-Oxoglutarate + H+ + L-Lysine + NADH in the cytosol. LKR (SACCHAROPINE DEHYDROGENASE) (EC 1.5.1.7, 1.5.1.8, 1.5.1.9), no gene assigned.
- H2O + N6-(L-1,3-Dicarboxypropyl)-L-lysine + NADP+ <-> 2-Oxoglutarate + H+ + L-Lysine + NADPH in the cytosol. LKR (SACCHAROPINE DEHYDROGENASE) (EC 1.5.1.7, 1.5.1.8, 1.5.1.9), no gene assigned.
- 2-Oxoadipate + Lipoamide -> CO2 + S-Glutaryldihydrolipoamide in the cytosol. 2-oxoglutarate dehydrogenase E1 component, putative / oxoglutarate decarboxylase, putative / alpha-ketoglutaric dehydrogenase, putative (EC 1.2.4.2), no gene assigned.
- Dihydrolipoamide + Glutaryl-CoA <-> CoA + S-Glutaryldihydrolipoamide in the cytosol. 2-oxoacid dehydrogenase family protein (EC 2.3.1.61), no gene assigned.
- H2O + N6-(L-1,3-Dicarboxypropyl)-L-lysine + NAD+ <-> H+ + L-2-Aminoadipate 6-semialdehyde + L-Glutamate + NADH in the cytosol. LKR (SACCHAROPINE DEHYDROGENASE) (EC 1.5.1.7, 1.5.1.8, 1.5.1.9), no gene assigned.
- Acceptor + Glutaryl-CoA -> CO2 + Crotonoyl-CoA + Reduced acceptor in the cytosol. short-chain acyl-CoA oxidase, no gene assigned.
- Crotonoyl-CoA + H2O <-> (S)-3-Hydroxybutanoyl-CoA in the peroxisome. enoyl-CoA hydratase/isomerase family protein (EC 4.2.1.17), no gene assigned.
- 3-Hydroxy-N6,N6,N6-trimethyl-L-lysine -> 4-Trimethylammoniobutanal + Glycine in the cytosol. glycine hydroxymethyltransferase, putative / serine hydroxymethyltransferase, putative / serine/threonine aldolase, putative (EC 4.1.2.-), no gene assigned.
- 4-Trimethylammoniobutanal + H2O + NAD+ -> 4-Trimethylammoniobutanoate + H+ + NADH in the cytosol. aldehyde dehydrogenase, mitochondrial (ALDH3), no gene assigned.
- H2O + Protein N6,N6,N6-trimethyl-L-lysine -> N6,N6,N6-Trimethyl-L-lysine + Protein in the cytosol. ubiquitin thiolesterase otubain-like protein (EC 3.4.-.-), no gene assigned.